Streptomycin biosynthesis in secondary endosymbiont of Heteropsylla cubana
Subsystem of KBase model GCF_000287355.1, a genome-scale metabolic model of secondary endosymbiont of Heteropsylla cubana. It holds 5 reactions and 2 genes.
The model file names no subsystems; reactions are grouped by the subsystem or pathway that their identifiers have in BiGG, VMH, KEGG or MetaCyc, so a group may be only a fragment of its pathway.

1. 1D-myo-Inositol 3-phosphate phosphohydrolase, EC 3.1.3.25
   H2O + Inositol 3-phosphate → Phosphate + L-Inositol  (cytosol)
   Genes: A35E_RS02330

2. dTTP:alpha-D-glucose-1-phosphate thymidylyltransferase, EC 2.7.7.24
   Glucose-1-phosphate + TTP → PPi + dTDPglucose  (cytosol)

3. dTDPglucose 4,6-hydro-lyase, EC 4.2.1.46
   dTDPglucose → H2O + dTDP-4-oxo-6-deoxy-D-glucose  (cytosol)
   Genes: A35E_RS02035

4. dTDP-4-dehydro-6-deoxy-D-glucose 3,5-epimerase, EC 5.1.3.13
   dTDP-4-oxo-6-deoxy-D-glucose → dTDP-4-oxo-L-rhamnose  (cytosol)

5. dTDP-6-deoxy-L-mannose:NADP+ 4-oxidoreductase, EC 1.1.1.133
   NADPH + H+ + dTDP-4-oxo-L-rhamnose → NADP + dTDP-rhamnose  (cytosol)

Genes: A35E_RS02035, A35E_RS02330